# Sulfur relay system - Clavibacter michiganensis subsp. insidiosus
KEGG pathway cmh04122
Organism: Clavibacter michiganensis subsp. insidiosus (Prokaryotes > Bacteria > Actinomycetota > Clavibacter)
Derived from the reference map by orthology, which does not show that the pathway is active here.
Class: Genetic Information Processing > Folding, sorting and degradation

[Interactions and regulation (reference wiring, genes placed by orthology)]
* VO01_06110 [iscS] activates VO01_07480 [TST].
* VO01_10880 [moaD] binds VO01_10950 [moeZR].
* VO01_10880 [moaD] activates VO01_10700 [MOCS2B].
* VO01_06110 [iscS] activates VO01_10950 [moeZR].

[Genes]
* VO01_06110: cysteine desulfurase [K04487; EC 2.8.1.7]
* VO01_07480: thiosulfate sulfurtransferase [K01011; EC 2.8.1.1, 2.8.1.2]
* VO01_06115: thiouridylase [K00566; EC 2.8.1.13]
* VO01_10700: molybdenum cofactor biosynthesis protein MoaE [K03635; EC 2.8.1.12]
* VO01_10875: molybdenum cofactor biosynthesis protein MoeA [K03639; EC 4.1.99.22]
* VO01_10880: molybdopterin converting factor [K03636]
* VO01_10950: molybdopterin biosynthesis-like protein MoeZ [K21147; EC 2.7.7.80, 2.7.7.-, 2.8.1.11, 2.8.1.-]
* VO01_10710: molybdenum cofactor biosynthesis protein MoaC [K03637; EC 4.6.1.17]
